# Carbon metabolism - Actinospongiicola halichondriae
KEGG pathway ahai01200
Organism: Actinospongiicola halichondriae (Prokaryotes > Bacteria > Actinomycetota > Actinospongiicola)
The steps and any description are KEGG's general ones. This genome's genes are matched to them by orthology.
Only part of this genome's gene assignments is listed here.
Class: Pathway map

## Pentose phosphate pathway (Pentose phosphate cycle) (module M00004, complete in this genome)
(1) beta-D-Glucose 6-phosphate => D-Glucono-1,5-lactone 6-phosphate. beta-D-Glucose 6-phosphate + NADP+ <=> D-Glucono-1,5-lactone 6-phosphate + NADPH + H+ (R02736, EC 1.1.1.363, 1.1.1.49). Catalysed by glucose-6-phosphate 1-dehydrogenase: zwf (AB8619_16610). Alternatively: beta-D-Glucose 6-phosphate + NAD+ <=> D-Glucono-1,5-lactone 6-phosphate + NADH + H+ (R10907, EC 1.1.1.363). Catalysed by glucose-6-phosphate 1-dehydrogenase: zwf.
(2) D-Glucono-1,5-lactone 6-phosphate => 6-Phospho-D-gluconate. D-Glucono-1,5-lactone 6-phosphate + H2O <=> 6-Phospho-D-gluconate (R02035, EC 3.1.1.31). Catalysed by 6-phosphogluconolactonase: pgl (AB8619_08160).
(3) 6-Phospho-D-gluconate => D-Ribulose 5-phosphate. 6-Phospho-D-gluconate + NADP+ <=> D-Ribulose 5-phosphate + CO2 + NADPH + H+ (R01528, EC 1.1.1.44). Catalysed by 6-phosphogluconate dehydrogenase: gnd (AB8619_16615). Alternatively: 6-Phospho-D-gluconate + NAD+ <=> D-Ribulose 5-phosphate + CO2 + NADH + H+ (R10221, EC 1.1.1.343). Catalysed by 6-phosphogluconate dehydrogenase: gnd.
(4) D-Ribulose 5-phosphate <=> D-Xylulose 5-phosphate (R01529, EC 5.1.3.1). Catalysed by ribulose-phosphate 3-epimerase: rpe (AB8619_11610).
(5) From the product of step 3: D-Ribulose 5-phosphate <=> D-Ribose 5-phosphate. D-Ribose 5-phosphate <=> D-Ribulose 5-phosphate (R01056, EC 5.3.1.6). Catalysed by ribose 5-phosphate isomerase B: rpiB (AB8619_13840).
(6) D-Ribose 5-phosphate + D-Xylulose 5-phosphate <=> Sedoheptulose 7-phosphate + D-Glyceraldehyde 3-phosphate. Sedoheptulose 7-phosphate + D-Glyceraldehyde 3-phosphate <=> D-Ribose 5-phosphate + D-Xylulose 5-phosphate (R01641, EC 2.2.1.1). Catalysed by transketolase: tkt (AB8619_08170).
(7) Sedoheptulose 7-phosphate + D-Glyceraldehyde 3-phosphate <=> D-Erythrose 4-phosphate + D-Fructose 6-phosphate (R08575, EC 2.2.1.2). Catalysed by transaldolase: tal (AB8619_08165).
(8) D-Erythrose 4-phosphate + D-Xylulose 5-phosphate <=> D-Fructose 6-phosphate + D-Glyceraldehyde 3-phosphate. D-Fructose 6-phosphate + D-Glyceraldehyde 3-phosphate <=> D-Erythrose 4-phosphate + D-Xylulose 5-phosphate (R01067, EC 2.2.1.1). Catalysed by transketolase: tkt.
(9) D-Fructose 6-phosphate <=> alpha-D-Glucose 6-phosphate. alpha-D-Glucose 6-phosphate <=> D-Fructose 6-phosphate (R13199, EC 5.3.1.9). Catalysed by glucose-6-phosphate isomerase: pgi (AB8619_05945).
(10) alpha-D-Glucose 6-phosphate <=> beta-D-Glucose 6-phosphate (R02739, EC 5.3.1.9). Catalysed by glucose-6-phosphate isomerase: pgi.

## Glycolysis (Embden-Meyerhof pathway), glucose => pyruvate (module M00001, complete in this genome)
(1) alpha-D-Glucose => alpha-D-Glucose 6-phosphate. ATP + alpha-D-Glucose <=> ADP + alpha-D-Glucose 6-phosphate (R01786, EC 2.7.1.2). Catalysed by glucokinase: AB8619_06295.
(2) alpha-D-Glucose 6-phosphate <=> D-Fructose 6-phosphate. Reaction R13199 (pgi), as in step 9 of module M00004.
(3) D-Fructose 6-phosphate => D-Fructose 1,6-bisphosphate. Reaction R00756 or R05805.
(4) D-Fructose 1,6-bisphosphate <=> Glycerone phosphate + D-Glyceraldehyde 3-phosphate (R01068, EC 4.1.2.13). Catalysed by fructose-bisphosphate aldolase, class I: AB8619_09045.
(5) Glycerone phosphate <=> D-Glyceraldehyde 3-phosphate. D-Glyceraldehyde 3-phosphate <=> Glycerone phosphate (R01015, EC 5.3.1.1). Catalysed by triosephosphate isomerase (TIM): tpiA (AB8619_07205).
(6) D-Glyceraldehyde 3-phosphate <=> 3-Phospho-D-glyceroyl phosphate. D-Glyceraldehyde 3-phosphate + Orthophosphate + NAD+ <=> 3-Phospho-D-glyceroyl phosphate + NADH + H+ (R01061, EC 1.2.1.12). Catalysed by glyceraldehyde 3-phosphate dehydrogenase (phosphorylating): gap (AB8619_07195).
(7) 3-Phospho-D-glyceroyl phosphate <=> 3-Phospho-D-glycerate. ATP + 3-Phospho-D-glycerate <=> ADP + 3-Phospho-D-glyceroyl phosphate (R01512, EC 2.7.2.3). Catalysed by phosphoglycerate kinase: AB8619_07200.
(8) 3-Phospho-D-glycerate <=> 2-Phospho-D-glycerate. Reaction R01518.
(9) 2-Phospho-D-glycerate <=> Phosphoenolpyruvate. 2-Phospho-D-glycerate <=> Phosphoenolpyruvate + H2O (R00658, EC 4.2.1.11). Catalysed by enolase 1/2/3: eno (AB8619_13550).
(10) Phosphoenolpyruvate => Pyruvate. ATP + Pyruvate <=> ADP + Phosphoenolpyruvate (R00200, EC 2.7.1.40). Catalysed by pyruvate kinase: pyk (AB8619_08045).

## Glycine cleavage system (module M00621, complete in this genome)
(1) Glycine + Lipoylprotein <=> [Protein]-S8-aminomethyldihydrolipoyllysine + CO2 (R03425, EC 1.4.4.2). Catalysed by glycine cleavage system P protein (glycine dehydrogenase): gcvP (AB8619_08645).
(2) [Protein]-S8-aminomethyldihydrolipoyllysine + Tetrahydrofolate <=> Dihydrolipoylprotein + 5,10-Methylenetetrahydrofolate + Ammonia (R04125, EC 2.1.2.10). Catalysed by glycine cleavage system T protein (aminomethyltransferase): gcvT (AB8619_08710).
(3) Dihydrolipoylprotein => Lipoylprotein. Dihydrolipoylprotein + NAD+ <=> Lipoylprotein + NADH + H+ (R03815, EC 1.8.1.4). Catalysed by dihydrolipoyl dehydrogenase: lpdA (AB8619_12900).
(4) From the substrate of step 2: Glycine + Tetrahydrofolate => Ammonia + 5,10-Methylenetetrahydrofolate. Glycine + Tetrahydrofolate + NAD+ <=> 5,10-Methylenetetrahydrofolate + Ammonia + CO2 + NADH + H+ (R01221, EC 1.4.1.27). Catalysed by glycine cleavage system P protein (glycine dehydrogenase): gcvP; dihydrolipoyl dehydrogenase: lpdA; glycine cleavage system T protein (aminomethyltransferase): gcvT; glycine cleavage system H protein: gcvH (AB8619_08740).

## Reductive pentose phosphate cycle (Calvin cycle) (module M00165, partly present)
(1) CO2 + D-Ribulose 1,5-bisphosphate => 3-Phospho-D-glycerate. Reaction R00024.
(2) 3-Phospho-D-glycerate <=> 3-Phospho-D-glyceroyl phosphate. Reaction R01512 (AB8619_07200), as in step 7 of module M00001.
(3) 3-Phospho-D-glyceroyl phosphate <=> D-Glyceraldehyde 3-phosphate. Reaction R01061 (gap), as in step 6 of module M00001.
(4) D-Glyceraldehyde 3-phosphate <=> Glycerone phosphate. Reaction R01015 (tpiA), as in step 5 of module M00001.
(5) D-Glyceraldehyde 3-phosphate + Glycerone phosphate <=> D-Fructose 1,6-bisphosphate. Reaction R01068 (AB8619_09045), as in step 4 of module M00001.
(6) D-Fructose 1,6-bisphosphate => D-Fructose 6-phosphate. D-Fructose 1,6-bisphosphate + H2O <=> D-Fructose 6-phosphate + Orthophosphate (R00762, EC 3.1.3.11). Catalysed by fructose-1,6-bisphosphatase II: glpX (AB8619_13755).
(7) D-Fructose 6-phosphate + D-Glyceraldehyde 3-phosphate <=> D-Erythrose 4-phosphate + D-Xylulose 5-phosphate. Reaction R01067 (tkt), as in step 8 of module M00004.
(8) D-Erythrose 4-phosphate + Glycerone phosphate => Sedoheptulose 1,7-bisphosphate. Sedoheptulose 1,7-bisphosphate <=> Glycerone phosphate + D-Erythrose 4-phosphate (R01829, EC 4.1.2.13). Catalysed by fructose-bisphosphate aldolase, class I: AB8619_09045.
(9) From the product of step 7: D-Erythrose 4-phosphate + D-Fructose 6-phosphate <=> Sedoheptulose 7-phosphate + D-Glyceraldehyde 3-phosphate. Reaction R08575 (tal), as in step 7 of module M00004.
(10) From the product of step 8: Sedoheptulose 1,7-bisphosphate => Sedoheptulose 7-phosphate. Reaction R01845.
(11) Sedoheptulose 7-phosphate + D-Glyceraldehyde 3-phosphate <=> D-Ribose 5-phosphate + D-Xylulose 5-phosphate. Reaction R01641 (tkt), as in step 6 of module M00004.
(12) D-Ribose 5-phosphate <=> D-Ribulose 5-phosphate. Reaction R01056 (rpiB), as in step 5 of module M00004.
(13) From the product of step 11: D-Xylulose 5-phosphate <=> D-Ribulose 5-phosphate. Reaction R01529 (rpe), as in step 4 of module M00004.
(14) D-Ribulose 5-phosphate => D-Ribulose 1,5-bisphosphate. Reaction R01523.

## Serine biosynthesis, glycerate-3P => serine (module M00020, partly present)
(1) 3-Phospho-D-glycerate => 3-Phosphonooxypyruvate. Reaction R01513.
(2) 3-Phosphonooxypyruvate => O-Phospho-L-serine. O-Phospho-L-serine + 2-Oxoglutarate <=> 3-Phosphonooxypyruvate + L-Glutamate (R04173, EC 2.6.1.52). Catalysed by phosphoserine aminotransferase: serC (AB8619_12970).
(3) O-Phospho-L-serine => L-Serine. O-Phospho-L-serine + H2O <=> L-Serine + Orthophosphate (R00582, EC 3.1.3.3). Catalysed by phosphoserine / homoserine phosphotransferase: thrH (AB8619_18830).

## Further reactions
Acetyl-CoA => Malonyl-CoA. ATP + Acetyl-CoA + HCO3- <=> ADP + Orthophosphate + Malonyl-CoA (R00742, EC 6.4.1.2). Catalysed by acetyl-CoA/propionyl-CoA/long-chain acyl-CoA carboxylase, biotin carboxylase, biotin carboxyl carrier protein: AB8619_12620.
3-Hydroxypropionyl-CoA => Propenoyl-CoA. 3-Hydroxypropionyl-CoA <=> Propenoyl-CoA + H2O (R03045, EC 4.2.1.116). Catalysed by 3-hydroxypropionyl-coenzyme A dehydratase: AB8619_19685.
Propanoyl-CoA => (S)-Methylmalonyl-CoA. ATP + Propanoyl-CoA + HCO3- <=> ADP + Orthophosphate + (S)-Methylmalonyl-CoA (R01859, EC 6.4.1.3). Catalysed by acetyl-CoA/propionyl-CoA/long-chain acyl-CoA carboxylase, biotin carboxylase, biotin carboxyl carrier protein: AB8619_12620.
(R)-Methylmalonyl-CoA <=> Succinyl-CoA (R00833, EC 5.4.99.2). Catalysed by methylmalonyl-CoA mutase: scpA (AB8619_12685); methylmalonyl-CoA mutase, C-terminal domain: AB8619_07565.
Succinate <=> Fumarate. Quinone + Succinate <=> Hydroquinone + Fumarate (R02164, EC 1.3.5.1). Catalysed by succinate dehydrogenase iron-sulfur subunit: AB8619_15565.
Fumarate <=> (S)-Malate. (S)-Malate <=> Fumarate + H2O (R01082, EC 4.2.1.2). Catalysed by fumarate hydratase, class II: fumC (AB8619_14545).
Succinate <=> Succinyl-CoA. ATP + Succinate + CoA <=> ADP + Orthophosphate + Succinyl-CoA (R00405, EC 6.2.1.5). Catalysed by succinyl-CoA synthetase alpha subunit: sucD (AB8619_15740); succinyl-CoA synthetase beta subunit: sucC (AB8619_15745).
Glycine => L-Serine. 5,10-Methylenetetrahydrofolate + Glycine + H2O <=> Tetrahydrofolate + L-Serine (R00945, EC 2.1.2.1). Catalysed by glycine hydroxymethyltransferase: glyA (AB8619_13835).
Acetate => Acetyl-CoA. ATP + Acetate + CoA <=> AMP + Diphosphate + Acetyl-CoA (R00235, EC 6.2.1.1). Catalysed by acetyl-CoA synthetase: acs (AB8619_16335).
Oxaloacetate + Acetyl-CoA <=> Citrate. Citrate + CoA <=> Acetyl-CoA + H2O + Oxaloacetate (R00351, EC 2.3.3.1). Catalysed by citrate synthase: AB8619_02900.
D-Ribose 5-phosphate <=> 5-Phospho-alpha-D-ribose 1-diphosphate. ATP + D-Ribose 5-phosphate <=> AMP + 5-Phospho-alpha-D-ribose 1-diphosphate (R01049, EC 2.7.6.1). Catalysed by ribose-phosphate pyrophosphokinase: AB8619_13590.
Pyruvate => Acetyl-CoA. Pyruvate + CoA + NAD+ <=> Acetyl-CoA + CO2 + NADH + H+ (R00209, EC 1.2.1.104). Catalysed by dihydrolipoyl dehydrogenase: lpdA.
2-Oxoglutarate => Succinyl-CoA. 2-Oxoglutarate + CoA + NAD+ <=> Succinyl-CoA + CO2 + NADH + H+ (R08549, EC 1.2.1.105). Catalysed by dihydrolipoyl dehydrogenase: lpdA.
alpha-D-Glucose 6-phosphate <=> beta-D-Fructose 6-phosphate (R02740, EC 5.3.1.9). Catalysed by glucose-6-phosphate isomerase: pgi.
Formaldehyde => Formate. S-(Hydroxymethyl)glutathione + NAD+ <=> S-Formylglutathione + NADH + H+ (R06983, EC 1.1.1.284). Catalysed by S-(hydroxymethyl)glutathione dehydrogenase / alcohol dehydrogenase: AB8619_08570.

## Modules complete in this genome
Citrate cycle, first carbon oxidation, oxaloacetate => 2-oxoglutarate (M00010)
Citrate cycle, second carbon oxidation, 2-oxoglutarate => oxaloacetate (M00011)
Glycolysis, core module involving three-carbon compounds (M00002)
Pentose phosphate pathway (Pentose phosphate cycle) (M00004)
PRPP biosynthesis, ribose-5P => PRPP (M00005)
Pentose phosphate pathway, oxidative phase, glucose-6P => ribulose-5P (M00006)
Glycolysis (Embden-Meyerhof pathway), glucose => pyruvate (M00001)
Pentose phosphate pathway, non-oxidative phase, fructose-6P => ribose-5P (M00007)
Glycine cleavage system (M00621)
